One subsystem of Path2Models BMID000000141048, a genome-scale metabolic model of Yersinia pestis (strain Z176003): 13 reactions and 12 genes.
The model assigns no subsystems; reactions are grouped by the KEGG pathway of their KEGG reaction, so a group may be only a fragment of its pathway. Arrows are two-way because the pipeline did not curate directions.

1. L-phenylalanine carboxy-lyase (phenylethylamine-forming), EC 4.1.1.28, 4.1.1.53
   H(+) + L-phenylalanine <=> CO(2) + phenylethylamine  (intracellular)
   Genes: YPZ3_1100

2. L-Phenylalanine:oxygen 2-oxidoreductase (decarboxylating), EC 1.11.1.21, 1.11.1.7
   dioxygen + L-phenylalanine <=> CO(2) + 2-phenylacetamide  (intracellular)
   Genes: YPZ3_2922

3. L-Phenylalanine:2-oxoglutarate aminotransferase, EC 2.6.1.1, 2.6.1.24, 2.6.1.42, 2.6.1.5, 2.6.1.57, 2.6.1.58, 2.6.1.60, 2.6.1.7, 2.6.1.9
   2-oxoglutarate + L-phenylalanine <=> keto-phenylpyruvate + L-glutamate  (intracellular)
   Genes: YPZ3_0277 or YPZ3_1412 or YPZ3_1287

4. D-phenylalanine:acceptor oxidoreductase (deaminating), EC 1.4.99.1
   H2O + D-phenylalanine zwitterion + an oxidized electron acceptor <=> NH4(+) + keto-phenylpyruvate + AH2  (intracellular)
   Genes: YPZ3_1696

5. L-phenylalanine:NAD+ oxidoreductase (deaminating), EC 1.4.1.20, 1.4.1.9
   H2O + NAD(+) + L-phenylalanine <=> H(+) + NADH(2-) + NH4(+) + keto-phenylpyruvate  (intracellular)
   Genes: YPZ3_0277 or YPZ3_1287 or YPZ3_1412

6. trans-cinnamate,NADH:oxygen oxidoreductase (2,3-hydroxylating), EC 1.14.12.19
   H(+) + NADH(2-) + dioxygen + (2E)-3-phenylprop-2-enoate <=> (2E)-3-(cis-5,6-dihydroxycyclohexa-1,3-dien-1-yl)prop-2-enoate + NAD(+)  (intracellular)
   Genes: YPZ3_0798

7. 3-phenylpropanoate,NADH:oxygen oxidoreductase (2,3-hydroxylating), EC 1.14.12.19
   H(+) + NADH(2-) + 3-phenylpropionate + dioxygen <=> 3-(cis-5,6-dihydroxycyclohexa-1,3-dienyl)propanoate + NAD(+)  (intracellular)
   Genes: YPZ3_0798

8. acetaldehyde:NAD+ oxidoreductase (CoA-acetylating), EC 1.2.1.10
   H(+) + NADH(2-) + acetyl-CoA(4-) <=> CoA + acetaldehyde + NAD(+)  (intracellular)
   Genes: YPZ3_1666

9. (S)-3-hydroxyacyl-CoA:NAD+ oxidoreductase, EC 1.1.1.157, 1.1.1.35
   H(+) + NADH(2-) + 3-oxoadipyl-CoA(5-) <=> 3-hydroxyadipyl-CoA + NAD(+)  (intracellular)
   Genes: YPZ3_2556 or YPZ3_3324

10. (3S)-3-hydroxyacyl-CoA hydro-lyase, EC 4.2.1.17
   H2O + 2,3-didehydroadipoyl-CoA <=> 3-hydroxyadipyl-CoA  (intracellular)
   Genes: YPZ3_2556 or YPZ3_3324

11. L-Phenylalanine:oxygen oxidoreductase (deaminating), EC 1.4.3.2
   H2O + dioxygen + L-phenylalanine <=> NH4(+) + keto-phenylpyruvate + hydrogen peroxide  (intracellular)
   Genes: YPZ3_0277 or YPZ3_1287 or YPZ3_1412

12. L-phenylalanine:pyruvate aminotransferase, EC 2.6.1.58
   pyruvate + L-phenylalanine <=> keto-phenylpyruvate + L-alanine zwitterion  (intracellular)
   Genes: YPZ3_0277 or YPZ3_1287 or YPZ3_1412

13. Succinyl-CoA:acetyl-CoA C-acyltransferase, EC 2.3.1.-, 2.3.1.16, 2.3.1.174
   CoA + 3-oxoadipyl-CoA(5-) <=> acetyl-CoA(4-) + succinyl-CoA(5-)  (intracellular)
   Genes: YPZ3_2557 or YPZ3_3325

Genes: YPZ3_1100, YPZ3_0277, YPZ3_1412, YPZ3_1287, YPZ3_1696, YPZ3_0798, YPZ3_2922, YPZ3_2557, YPZ3_3325, YPZ3_1666, YPZ3_2556, YPZ3_3324

Subsystem: Phenylalanine metabolism